Glutamate metabolism in an organism or community that the file does not name
Subsystem of ModelinRefCondition_mgdg181_c (bgoli/cbmpy-dev), a genome-scale metabolic model of an organism or community that the file does not name. It holds 6 reactions.
The model file names no subsystems; reactions are grouped by the subsystem or pathway that their identifiers have in BiGG, VMH, KEGG or MetaCyc, so a group may be only a fragment of its pathway.

1. Glutamate Decarboxylase, EC 4.1.1.15
   H+ + L-Glutamate => CO2 + 4-Aminobutanoate  (cytosol)

2. glutamate dehydrogenase (NADP), EC 1.4.1.13, 1.4.1.3, 1.4.1.4
   H2O + NADP+ + L-Glutamate <=> H+ + NADPH + 2-Oxoglutarate + Ammonium  (cytosol)

3. glutamate synthase (NADH2), EC 1.4.1.14
   H+ + NADH + 2-Oxoglutarate + L-Glutamine => NAD+ + 2 L-Glutamate  (cytosol)

4. glutamine synthetase, EC 6.3.1.2
   ATP + L-Glutamate + Ammonium => ADP + H+ + Phosphate + L-Glutamine  (cytosol)

5. glutaminase, EC 1.4.1.13, 1.4.7.1, 3.5.1.2
   H2O + L-Glutamine => L-Glutamate + Ammonium  (cytosol)

6. glutamyl-tRNA(Gln) amidotransferase, EC 6.3.5.7
   ATP + H2O + L-Glutamine + L-Glutamyl-tRNA(Gln) => ADP + H+ + Phosphate + L-Glutamate + L-Glutaminyl-tRNA(Gln)  (cytosol)